Exchange and demand reactions in an organism or community that the file does not name
Subsystem of Automatically generated model for Zebrafish-Liver-wt - Zebrafish-Liver-wt (SimonLammmm/ad-pd-retinoid), a genome-scale metabolic model of an organism or community that the file does not name. It holds 18 reactions.

Boundary reactions, extracellular space, both ways: O2; L-Lysine; L-Arginine; L-Ascorbate; L-Methionine; L-Phenylalanine; Sucrose; L-Leucine; L-Histidine; L-Valine; L-Threonine; L-Isoleucine; D-Glucosamine; Phosphate; Chtn c; glycogen, structure 2 (glycogenin-1,6-{7[1,4-Glc], 4[1,4-Glc]}); Myo-Inositol.

Boundary reactions, membrane, both ways: Linoleate.